Metabolic pathways - Sphaerospermopsis kisseleviana (part 3 of 6)
KEGG pathway skv01100
Organism: Sphaerospermopsis kisseleviana (Prokaryotes > Bacteria > Cyanobacteriota > Sphaerospermopsis)
The steps and any description are KEGG's general ones. This genome's genes are matched to them by orthology.
Only part of this genome's gene assignments is listed here.

Cobalamin biosynthesis, anaerobic, uroporphyrinogen III => sirohydrochlorin => cobyrinate a,c-diamide (module M00924, partly present)
9. Cobalt-precorrin 6 <=> Cobalt-dihydro-precorrin 6. Cobalt-precorrin 6 + NADH + H+ <=> Cobalt-dihydro-precorrin 6 + NAD+ (R05812, EC 1.3.1.106). Catalysed by precorrin-6A/cobalt-precorrin-6A reductase: NIES73_23150.
10. Cobalt-dihydro-precorrin 6 <=> Cobalt-precorrin 7. Cobalt-dihydro-precorrin 6 + S-Adenosyl-L-methionine <=> Cobalt-precorrin 7 + S-Adenosyl-L-homocysteine + CO2 (R07774, EC 2.1.1.196). Catalysed by precorrin-6B C5,15-methyltransferase / cobalt-precorrin-6B C5,C15-methyltransferase: NIES73_19900; cobalt-precorrin-6B (C15)-methyltransferase: NIES73_12290.
11. Cobalt-precorrin 7 <=> Cobalt-precorrin 8. Cobalt-precorrin 7 + S-Adenosyl-L-methionine <=> Cobalt-precorrin 8 + S-Adenosyl-L-homocysteine (R07775, EC 2.1.1.289). Catalysed by precorrin-6B C5,15-methyltransferase / cobalt-precorrin-6B C5,C15-methyltransferase: NIES73_19900.
12. Cobalt-precorrin 8 <=> Cobyrinate (R05814, EC 5.4.99.60). Catalysed by precorrin-8X/cobalt-precorrin-8 methylmutase: NIES73_17730, NIES73_20060.
13. Cobyrinate <=> Cob(II)yrinate a,c diamide. Cobyrinate + 2 L-Glutamine + 2 ATP + 2 H2O <=> Cob(II)yrinate a,c diamide + 2 L-Glutamate + 2 ADP + 2 Orthophosphate (R05815, EC 6.3.5.11). Catalysed by cobyrinic acid a,c-diamide synthase: NIES73_07780.

Citrate cycle (TCA cycle, Krebs cycle) (module M00009, partly present)
1. Acetyl-CoA + Oxaloacetate <=> Citrate. Reaction R00351 (NIES73_33880), as in step 1 of module M00010.
2. Citrate <=> Isocitrate. Reaction R01325 (NIES73_39460), as in step 2 of module M00010. Then: Reaction R01900 (NIES73_39460), as in step 2 of module M00010. Alternatively: Reaction R01324 (NIES73_39460), as in step 2 of module M00010.
3. Isocitrate <=> 2-Oxoglutarate. Reaction R01899 (icd), as in step 3 of module M00010. Then: Reaction R00268 (icd), as in step 3 of module M00010. Alternatively: Reaction R00267 (icd), as in step 3 of module M00010.
4. 2-Oxoglutarate + Enzyme N6-(lipoyl)lysine => [Dihydrolipoyllysine-residue succinyltransferase] S-succinyldihydrolipoyllysine. Reaction R00621 then R03316 or R01700.
5. [Dihydrolipoyllysine-residue succinyltransferase] S-succinyldihydrolipoyllysine => Succinyl-CoA + Enzyme N6-(dihydrolipoyl)lysine. Reaction R02570.
6. Enzyme N6-(dihydrolipoyl)lysine <=> Enzyme N6-(lipoyl)lysine. Reaction R07618 (NIES73_09830), as in step 4 of module M00307.
7. Succinyl-CoA <=> Succinate. ATP + Succinate + CoA <=> ADP + Orthophosphate + Succinyl-CoA (R00405, EC 6.2.1.5). Catalysed by succinyl-CoA synthetase alpha subunit: NIES73_16890; succinyl-CoA synthetase beta subunit: NIES73_16880.
8. Succinate <=> Fumarate. Quinone + Succinate <=> Hydroquinone + Fumarate (R02164, EC 1.3.5.1). Catalysed by succinate dehydrogenase flavoprotein subunit: NIES73_47770; succinate dehydrogenase iron-sulfur subunit: NIES73_20500.
9. Fumarate <=> (S)-Malate. Reaction R01082.
10. (S)-Malate <=> Oxaloacetate. Reaction R00342 (NIES73_44540), as in step 2 of module M00168.

Tocopherol/tocotorienol biosynthesis, homogentisate + phytyl/geranylgeranyl-PP => tocopherol/tocotorienol (module M00112, partly present)
1. Phytyl diphosphate + Homogentisate <=> 2-Methyl-6-phytylquinol. Phytyl diphosphate + Homogentisate <=> 2-Methyl-6-phytylquinol + Diphosphate + CO2 (R07500, EC 2.5.1.115). Catalysed by homogentisate phytyltransferase / homogentisate geranylgeranyltransferase: NIES73_45550.
2. 2-Methyl-6-phytylquinol <=> 2,3-Dimethyl-5-phytylquinol. Reaction R07501.
3. 2,3-Dimethyl-5-phytylquinol <=> gamma-Tocopherol (R07502, EC 5.5.1.24). Catalysed by tocopherol cyclase: NIES73_43970.
4. gamma-Tocopherol <=> alpha-Tocopherol. S-Adenosyl-L-methionine + gamma-Tocopherol <=> S-Adenosyl-L-homocysteine + alpha-Tocopherol (R07236, EC 2.1.1.95). Catalysed by tocopherol O-methyltransferase: NIES73_45540.
5. From the product of step 1: 2-Methyl-6-phytylquinol <=> delta-Tocopherol (R07503, EC 5.5.1.24). Catalysed by tocopherol cyclase: NIES73_43970.
6. delta-Tocopherol <=> beta-Tocopherol. delta-Tocopherol + S-Adenosyl-L-methionine <=> beta-Tocopherol + S-Adenosyl-L-homocysteine (R07504, EC 2.1.1.95). Catalysed by tocopherol O-methyltransferase: NIES73_45540.
7. From the substrate of step 1: Geranylgeranyl diphosphate + Homogentisate <=> 6-Geranylgeranyl-2-methylbenzene-1,4-diol. Geranylgeranyl diphosphate + Homogentisate <=> Diphosphate + 6-Geranylgeranyl-2-methylbenzene-1,4-diol + CO2 (R10708, EC 2.5.1.116). Catalysed by homogentisate phytyltransferase / homogentisate geranylgeranyltransferase: NIES73_45550.
8. 6-Geranylgeranyl-2-methylbenzene-1,4-diol <=> 6-Geranylgeranyl-2,3-dimethylbenzene-1,4-diol. Reaction R10710.
9. 6-Geranylgeranyl-2,3-dimethylbenzene-1,4-diol <=> gamma-Tocotrienol. gamma-Tocotrienol <=> 6-Geranylgeranyl-2,3-dimethylbenzene-1,4-diol (R10624, EC 5.5.1.24). Catalysed by tocopherol cyclase: NIES73_43970.
10. gamma-Tocotrienol <=> alpha-Tocotrienol. S-Adenosyl-L-methionine + gamma-Tocotrienol <=> S-Adenosyl-L-homocysteine + alpha-Tocotrienol (R10491, EC 2.1.1.95). Catalysed by tocopherol O-methyltransferase: NIES73_45540.
11. From the product of step 7: 6-Geranylgeranyl-2-methylbenzene-1,4-diol <=> delta-Tocotrienol. delta-Tocotrienol <=> 6-Geranylgeranyl-2-methylbenzene-1,4-diol (R10623, EC 5.5.1.24). Catalysed by tocopherol cyclase: NIES73_43970.
12. delta-Tocotrienol <=> beta-Tocotrienol. S-Adenosyl-L-methionine + delta-Tocotrienol <=> S-Adenosyl-L-homocysteine + beta-Tocotrienol (R10492, EC 2.1.1.95). Catalysed by tocopherol O-methyltransferase: NIES73_45540.

Valine/isoleucine biosynthesis, pyruvate => valine / 2-oxobutanoate => isoleucine (module M00019, partly present)
1. Pyruvate <=> (S)-2-Acetolactate. (S)-2-Acetolactate + CO2 <=> 2 Pyruvate (R00226, EC 2.2.1.6). Catalysed by acetolactate synthase I/II/III large subunit: NIES73_08410, NIES73_26470; acetolactate synthase I/III small subunit: NIES73_07670.
2. (S)-2-Acetolactate <=> 3-Hydroxy-3-methyl-2-oxobutanoic acid (R05071, EC 1.1.1.86). Catalysed by ketol-acid reductoisomerase: NIES73_02400.
3. 3-Hydroxy-3-methyl-2-oxobutanoic acid => (R)-2,3-Dihydroxy-3-methylbutanoate. (R)-2,3-Dihydroxy-3-methylbutanoate + NADP+ <=> 3-Hydroxy-3-methyl-2-oxobutanoic acid + NADPH + H+ (R04440, EC 1.1.1.86). Catalysed by ketol-acid reductoisomerase: NIES73_02400.
* Alternative to steps 2-3: (S)-2-Acetolactate => (R)-2,3-Dihydroxy-3-methylbutanoate. (R)-2,3-Dihydroxy-3-methylbutanoate + NADP+ <=> (S)-2-Acetolactate + NADPH + H+ (R04439, EC 1.1.1.86). Catalysed by ketol-acid reductoisomerase: NIES73_02400.
4. (R)-2,3-Dihydroxy-3-methylbutanoate <=> 3-Methyl-2-oxobutanoic acid. (R)-2,3-Dihydroxy-3-methylbutanoate <=> 3-Methyl-2-oxobutanoic acid + H2O (R04441, EC 4.2.1.9). Catalysed by dihydroxy-acid dehydratase: NIES73_03450.
5. 3-Methyl-2-oxobutanoic acid <=> L-Valine. Reaction R01214.
6. New starting compound: 2-Oxobutanoate <=> (S)-2-Aceto-2-hydroxybutanoate. Pyruvate + 2-Oxobutanoate <=> (S)-2-Aceto-2-hydroxybutanoate + CO2 (R08648, EC 2.2.1.6). Catalysed by acetolactate synthase I/II/III large subunit: NIES73_08410, NIES73_26470; acetolactate synthase I/III small subunit: NIES73_07670.
7. (S)-2-Aceto-2-hydroxybutanoate <=> (R)-3-Hydroxy-3-methyl-2-oxopentanoate (R05069, EC 1.1.1.86). Catalysed by ketol-acid reductoisomerase: NIES73_02400.
8. (R)-3-Hydroxy-3-methyl-2-oxopentanoate => (R)-2,3-Dihydroxy-3-methylpentanoate. (R)-2,3-Dihydroxy-3-methylpentanoate + NADP+ <=> (R)-3-Hydroxy-3-methyl-2-oxopentanoate + NADPH + H+ (R05068, EC 1.1.1.86). Catalysed by ketol-acid reductoisomerase: NIES73_02400.
9. (R)-2,3-Dihydroxy-3-methylpentanoate <=> (S)-3-Methyl-2-oxopentanoic acid. (R)-2,3-Dihydroxy-3-methylpentanoate <=> (S)-3-Methyl-2-oxopentanoic acid + H2O (R05070, EC 4.2.1.9). Catalysed by dihydroxy-acid dehydratase: NIES73_03450.
10. (S)-3-Methyl-2-oxopentanoic acid <=> L-Isoleucine. Reaction R02199.

Histidine biosynthesis, PRPP => histidine (module M00026, partly present)
1. 5-Phospho-alpha-D-ribose 1-diphosphate <=> 1-(5-Phospho-D-ribosyl)-ATP. 1-(5-Phospho-D-ribosyl)-ATP + Diphosphate <=> ATP + 5-Phospho-alpha-D-ribose 1-diphosphate (R01071, EC 2.4.2.17). Catalysed by ATP phosphoribosyltransferase: NIES73_39800.
2. 1-(5-Phospho-D-ribosyl)-ATP <=> Phosphoribosyl-AMP. 1-(5-Phospho-D-ribosyl)-ATP + H2O <=> Phosphoribosyl-AMP + Diphosphate (R04035, EC 3.6.1.31). Catalysed by phosphoribosyl-AMP cyclohydrolase / phosphoribosyl-ATP pyrophosphohydrolase: NIES73_38950.
3. Phosphoribosyl-AMP <=> 5-(5-Phospho-D-ribosylaminoformimino)-1-(5-phosphoribosyl)-imidazole-4-carboxamide. Phosphoribosyl-AMP + H2O <=> 5-(5-Phospho-D-ribosylaminoformimino)-1-(5-phosphoribosyl)-imidazole-4-carboxamide (R04037, EC 3.5.4.19). Catalysed by phosphoribosyl-AMP cyclohydrolase: NIES73_20370; phosphoribosyl-AMP cyclohydrolase / phosphoribosyl-ATP pyrophosphohydrolase: NIES73_38950.
4. 5-(5-Phospho-D-ribosylaminoformimino)-1-(5-phosphoribosyl)-imidazole-4-carboxamide <=> N-(5'-Phospho-D-1'-ribulosylformimino)-5-amino-1-(5''-phospho-D-ribosyl)-4-imidazolecarboxamide (R04640, EC 5.3.1.16). Catalysed by phosphoribosylformimino-5-aminoimidazole carboxamide ribotide isomerase: NIES73_42520.
5. N-(5'-Phospho-D-1'-ribulosylformimino)-5-amino-1-(5''-phospho-D-ribosyl)-4-imidazolecarboxamide <=> D-erythro-1-(Imidazol-4-yl)glycerol 3-phosphate. N-(5'-Phospho-D-1'-ribulosylformimino)-5-amino-1-(5''-phospho-D-ribosyl)-4-imidazolecarboxamide + L-Glutamine <=> D-erythro-1-(Imidazol-4-yl)glycerol 3-phosphate + 1-(5'-Phosphoribosyl)-5-amino-4-imidazolecarboxamide + L-Glutamate (R04558, EC 4.3.2.10). Catalysed by imidazole glycerol-phosphate synthase subunit HisF: NIES73_17770, hisF (NIES73_36380); imidazole glycerol-phosphate synthase subunit HisH: NIES73_34650, HisH (NIES73_36370).
6. D-erythro-1-(Imidazol-4-yl)glycerol 3-phosphate <=> 3-(Imidazol-4-yl)-2-oxopropyl phosphate. D-erythro-1-(Imidazol-4-yl)glycerol 3-phosphate <=> 3-(Imidazol-4-yl)-2-oxopropyl phosphate + H2O (R03457, EC 4.2.1.19). Catalysed by imidazoleglycerol-phosphate dehydratase: NIES73_08740.
7. 3-(Imidazol-4-yl)-2-oxopropyl phosphate <=> L-Histidinol phosphate. L-Histidinol phosphate + 2-Oxoglutarate <=> 3-(Imidazol-4-yl)-2-oxopropyl phosphate + L-Glutamate (R03243, EC 2.6.1.9). Catalysed by histidinol-phosphate aminotransferase: NIES73_15840.
8. L-Histidinol phosphate <=> L-Histidinol. Reaction R03013.
9. L-Histidinol <=> L-Histidinal. L-Histidinol + NAD+ <=> L-Histidinal + NADH + H+ (R03012, EC 1.1.1.23). Catalysed by histidinol dehydrogenase: NIES73_11660.
10. L-Histidinal <=> L-Histidine. L-Histidinal + H2O + NAD+ <=> L-Histidine + NADH + H+ (R01163, EC 1.1.1.23). Catalysed by histidinol dehydrogenase: NIES73_11660.

Photorespiration (module M00532, partly present)
1. D-Ribulose 1,5-bisphosphate <=> 2-Phosphoglycolate + 3-Phospho-D-glycerate. D-Ribulose 1,5-bisphosphate + Oxygen <=> 3-Phospho-D-glycerate + 2-Phosphoglycolate (R03140, EC 4.1.1.39). Catalysed by ribulose-bisphosphate carboxylase large chain: NIES73_27830; ribulose-bisphosphate carboxylase small chain: NIES73_27810.
2. 2-Phosphoglycolate <=> Glycolate. 2-Phosphoglycolate + H2O <=> Glycolate + Orthophosphate (R01334, EC 3.1.3.18). Catalysed by phosphoglycolate phosphatase: NIES73_01720, NIES73_48040, NIES73_48630.
3. Glycolate + Oxygen <=> Glyoxylate + Hydrogen peroxide (R00475, EC 1.1.3.15). Catalysed by glycolate dehydrogenase FAD-linked subunit: NIES73_47720; glycolate dehydrogenase FAD-binding subunit: NIES73_03870; glycolate dehydrogenase iron-sulfur subunit: NIES73_03860.
4. Hydrogen peroxide => Oxygen. Reaction R00009.
5. From the product of step 3: Glyoxylate + L-Glutamate <=> 2-Oxoglutarate + Glycine. Glycine + 2-Oxoglutarate <=> Glyoxylate + L-Glutamate (R00372, EC 2.6.1.44). Catalysed by alanine-glyoxylate transaminase / serine-glyoxylate transaminase / serine-pyruvate transaminase: NIES73_33270.
* Alternative to step 5: Glyoxylate <=> Glycine. L-Alanine + Glyoxylate <=> Pyruvate + Glycine (R00369, EC 2.6.1.44). Catalysed by alanine-glyoxylate transaminase / serine-glyoxylate transaminase / serine-pyruvate transaminase: NIES73_33270.
6. Glycine <=> L-Serine. 5,10-Methylenetetrahydrofolate + Glycine + H2O <=> Tetrahydrofolate + L-Serine (R00945, EC 2.1.2.1). Catalysed by glycine hydroxymethyltransferase: NIES73_25140.
7. L-Serine + Glyoxylate <=> Hydroxypyruvate + Glycine (R00588, EC 2.6.1.45). Catalysed by alanine-glyoxylate transaminase / serine-glyoxylate transaminase / serine-pyruvate transaminase: NIES73_33270.
8. Hydroxypyruvate <=> D-Glycerate. Reaction R01388 or R01392.
9. D-Glycerate <=> 3-Phospho-D-glycerate. ATP + D-Glycerate <=> ADP + 3-Phospho-D-glycerate (R01514, EC 2.7.1.31). Catalysed by D-glycerate 3-kinase: NIES73_39130.
10. From the product of step 7: Glycine <=> Ammonia. Reaction R01221 (NIES73_35080, NIES73_09830, NIES73_35060), as in step 4 of module M00621.

Cobalamin biosynthesis, aerobic, uroporphyrinogen III => precorrin 2 => cobyrinate a,c-diamide (module M00925, partly present)
1. Uroporphyrinogen III <=> Precorrin 2. Reaction R03194 (NIES73_01320, NIES73_45580), as in step 1 of module M00924.
2. Precorrin 2 <=> Precorrin 3A. S-Adenosyl-L-methionine + Precorrin 2 <=> S-Adenosyl-L-homocysteine + Precorrin 3A + H+ (R03948, EC 2.1.1.130). Catalysed by precorrin-2/cobalt-factor-2 C20-methyltransferase: NIES73_20050.
3. Precorrin 3A <=> Precorrin 3B. Reaction R05217.
4. Precorrin 3B <=> Precorrin 4. S-Adenosyl-L-methionine + Precorrin 3B <=> S-Adenosyl-L-homocysteine + Precorrin 4 (R05180, EC 2.1.1.131). Catalysed by cobalt-precorrin 5A hydrolase / cobalt-factor III methyltransferase / precorrin-3B C17-methyltransferase: NIES73_20040.
5. Precorrin 4 <=> Precorrin 5. S-Adenosyl-L-methionine + Precorrin 4 <=> S-Adenosyl-L-homocysteine + Precorrin 5 (R05181, EC 2.1.1.133). Catalysed by precorrin-4/cobalt-precorrin-4 C11-methyltransferase: NIES73_02630.
6. Precorrin 5 <=> Precorrin 6X. Reaction R05219.
7. Precorrin 6X <=> Precorrin 6Y. Precorrin 6Y + NADP+ <=> Precorrin 6X + NADPH + H+ (R05150, EC 1.3.1.54). Catalysed by precorrin-6A/cobalt-precorrin-6A reductase: NIES73_23150.
8. Precorrin 6Y <=> Precorrin 8X. 2 S-Adenosyl-L-methionine + Precorrin 6Y <=> 2 S-Adenosyl-L-homocysteine + Precorrin 8X + CO2 (R05149, EC 2.1.1.132). Catalysed by precorrin-6B C5,15-methyltransferase / cobalt-precorrin-6B C5,C15-methyltransferase: NIES73_19900.
9. Precorrin 8X <=> Hydrogenobyrinate (R05177, EC 5.4.99.61). Catalysed by precorrin-8X/cobalt-precorrin-8 methylmutase: NIES73_17730, NIES73_20060.
10. Hydrogenobyrinate <=> Hydrogenobyrinate a,c diamide. Hydrogenobyrinate + 2 L-Glutamine + 2 ATP + 2 H2O <=> Hydrogenobyrinate a,c diamide + 2 Orthophosphate + 2 L-Glutamate + 2 ADP (R05224, EC 6.3.5.9). Catalysed by cobyrinic acid a,c-diamide synthase: NIES73_07780.
11. Hydrogenobyrinate a,c diamide <=> Cob(II)yrinate a,c diamide. Hydrogenobyrinate a,c diamide + Cobalt ion + ATP + H2O <=> Cob(II)yrinate a,c diamide + Orthophosphate + ADP + H+ (R05227, EC 6.6.1.2). Catalysed by cobaltochelatase CobN: NIES73_44380.

Riboflavin biosynthesis, plants and bacteria, GTP => riboflavin/FMN/FAD (module M00125, partly present)
1. GTP <=> 2,5-Diamino-6-(5-phospho-D-ribosylamino)pyrimidin-4(3H)-one. GTP + 4 H2O <=> Formate + 2,5-Diamino-6-(5-phospho-D-ribosylamino)pyrimidin-4(3H)-one + 2 Orthophosphate (R00425, EC 3.5.4.25). Catalysed by 3,4-dihydroxy 2-butanone 4-phosphate synthase / GTP cyclohydrolase II: NIES73_09120.
2. 2,5-Diamino-6-(5-phospho-D-ribosylamino)pyrimidin-4(3H)-one <=> 5-Amino-6-(5'-phosphoribosylamino)uracil. 2,5-Diamino-6-(5-phospho-D-ribosylamino)pyrimidin-4(3H)-one + H2O <=> 5-Amino-6-(5'-phosphoribosylamino)uracil + Ammonia (R03459, EC 3.5.4.26). Catalysed by diaminohydroxyphosphoribosylaminopyrimidine deaminase / 5-amino-6-(5-phosphoribosylamino)uracil reductase: NIES73_19120.
3. 5-Amino-6-(5'-phosphoribosylamino)uracil <=> 5-Amino-6-(5'-phospho-D-ribitylamino)uracil. 5-Amino-6-(5'-phospho-D-ribitylamino)uracil + NADP+ <=> 5-Amino-6-(5'-phosphoribosylamino)uracil + NADPH + H+ (R03458, EC 1.1.1.193). Catalysed by diaminohydroxyphosphoribosylaminopyrimidine deaminase / 5-amino-6-(5-phosphoribosylamino)uracil reductase: NIES73_19120.
4. 5-Amino-6-(5'-phospho-D-ribitylamino)uracil <=> 5-Amino-6-(1-D-ribitylamino)uracil. Reaction R07280.
5. New starting compound: D-Ribulose 5-phosphate <=> L-3,4-Dihydroxybutan-2-one 4-phosphate. D-Ribulose 5-phosphate <=> L-3,4-Dihydroxybutan-2-one 4-phosphate + Formate (R07281, EC 4.1.99.12). Catalysed by 3,4-dihydroxy 2-butanone 4-phosphate synthase / GTP cyclohydrolase II: NIES73_09120.
6. 5-Amino-6-(1-D-ribitylamino)uracil + L-3,4-Dihydroxybutan-2-one 4-phosphate <=> 6,7-Dimethyl-8-(D-ribityl)lumazine. 5-Amino-6-(1-D-ribitylamino)uracil + L-3,4-Dihydroxybutan-2-one 4-phosphate <=> 6,7-Dimethyl-8-(D-ribityl)lumazine + 2 H2O + Orthophosphate (R04457, EC 2.5.1.78). Catalysed by 6,7-dimethyl-8-ribityllumazine synthase: NIES73_23510.
7. 6,7-Dimethyl-8-(D-ribityl)lumazine <=> Riboflavin. 2 6,7-Dimethyl-8-(D-ribityl)lumazine <=> Riboflavin + 5-Amino-6-(1-D-ribitylamino)uracil (R00066, EC 2.5.1.9). Catalysed by riboflavin synthase: NIES73_44290.
8. Riboflavin <=> FMN. ATP + Riboflavin <=> ADP + FMN (R00549, EC 2.7.1.26). Catalysed by riboflavin kinase / FMN adenylyltransferase: NIES73_44870.
9. FMN <=> FAD. ATP + FMN <=> Diphosphate + FAD (R00161, EC 2.7.7.2). Catalysed by riboflavin kinase / FMN adenylyltransferase: NIES73_44870.

Cobalamin biosynthesis, cobyrinate a,c-diamide => cobalamin (module M00122, partly present)
1. Cob(II)yrinate a,c diamide <=> Adenosyl cobyrinate a,c diamide. 2 ATP + 2 Cob(II)yrinate a,c diamide + [Reduced NADPH---hemoprotein reductase] <=> 2 Triphosphate + 2 Adenosyl cobyrinate a,c diamide + [Oxidized NADPH---hemoprotein reductase] (R12184, EC 2.5.1.17). Catalysed by cob(I)alamin adenosyltransferase: NIES73_43630; cob(I)alamin adenosyltransferase: NIES73_07960, NIES73_40760.
2. Adenosyl cobyrinate a,c diamide <=> Adenosyl cobyrinate hexaamide. Adenosyl cobyrinate a,c diamide + 4 L-Glutamine + 4 ATP + 4 H2O <=> Adenosyl cobyrinate hexaamide + 4 L-Glutamate + 4 Orthophosphate + 4 ADP (R05225, EC 6.3.5.10). Catalysed by adenosylcobyric acid synthase: NIES73_12880.
3. Adenosyl cobyrinate hexaamide <=> Adenosyl cobinamide. ATP + Adenosyl cobyrinate hexaamide + (R)-1-Aminopropan-2-ol <=> ADP + Orthophosphate + Adenosyl cobinamide (R07302, EC 6.3.1.10). Catalysed by adenosylcobinamide-phosphate synthase: NIES73_37250.
4. Adenosyl cobinamide <=> Adenosyl cobinamide phosphate. Adenosyl cobinamide + ATP <=> Adenosyl cobinamide phosphate + ADP (R05221, EC 2.7.1.156). Catalysed by adenosylcobinamide kinase / adenosylcobinamide-phosphate guanylyltransferase: NIES73_13060. Alternatively: Adenosyl cobinamide + GTP <=> Adenosyl cobinamide phosphate + GDP (R06558, EC 2.7.1.156). Catalysed by adenosylcobinamide kinase / adenosylcobinamide-phosphate guanylyltransferase: NIES73_13060.
* Alternative to steps 3-4: Adenosyl cobyrinate hexaamide <=> Adenosyl cobinamide phosphate. Adenosyl cobyrinate hexaamide + D-1-Aminopropan-2-ol O-phosphate + ATP <=> Adenosyl cobinamide phosphate + ADP + Orthophosphate (R06529, EC 6.3.1.10). Catalysed by adenosylcobinamide-phosphate synthase: NIES73_37250.
5. Adenosyl cobinamide phosphate <=> Adenosine-GDP-cobinamide. Adenosyl cobinamide phosphate + GTP <=> Adenosine-GDP-cobinamide + Diphosphate (R05222, EC 2.7.7.62). Catalysed by adenosylcobinamide kinase / adenosylcobinamide-phosphate guanylyltransferase: NIES73_13060.
6. New starting compound: Dimethylbenzimidazole <=> N1-(5-Phospho-alpha-D-ribosyl)-5,6-dimethylbenzimidazole. Reaction R04148.
7. N1-(5-Phospho-alpha-D-ribosyl)-5,6-dimethylbenzimidazole <=> alpha-Ribazole. Reaction R04594.
8. Adenosine-GDP-cobinamide + alpha-Ribazole <=> Cobamide coenzyme. Cobamide coenzyme + GMP <=> Adenosine-GDP-cobinamide + alpha-Ribazole (R05223, EC 2.7.8.26). Catalysed by adenosylcobinamide-GDP ribazoletransferase: NIES73_00460.

Pimeloyl-ACP biosynthesis, BioC-BioH pathway, malonyl-ACP => pimeloyl-ACP (module M00572, partly present)
1. Malonyl-[acyl-carrier protein] <=> Malonyl-[acp] methyl ester. Reaction R09543.
2. Malonyl-[acp] methyl ester <=> 3-Ketoglutaryl-[acp] methyl ester. Malonyl-[acp] methyl ester + Malonyl-[acyl-carrier protein] <=> 3-Ketoglutaryl-[acp] methyl ester + CO2 + Acyl-carrier protein (R10115, EC 2.3.1.179). Catalysed by 3-oxoacyl-[acyl-carrier-protein] synthase II: NIES73_08660, NIES73_38720.
3. 3-Ketoglutaryl-[acp] methyl ester <=> 3-Hydroxyglutaryl-[acp] methyl ester. 3-Ketoglutaryl-[acp] methyl ester + NADPH + H+ <=> 3-Hydroxyglutaryl-[acp] methyl ester + NADP+ (R10116, EC 1.1.1.100). Catalysed by 3-oxoacyl-[acyl-carrier protein] reductase: NIES73_14160, NIES73_36830.
4. 3-Hydroxyglutaryl-[acp] methyl ester <=> Enoylglutaryl-[acp] methyl ester. 3-Hydroxyglutaryl-[acp] methyl ester <=> Enoylglutaryl-[acp] methyl ester + H2O (R10117, EC 4.2.1.59). Catalysed by 3-hydroxyacyl-[acyl-carrier-protein] dehydratase: NIES73_30850.
5. Enoylglutaryl-[acp] methyl ester <=> Glutaryl-[acp] methyl ester. Enoylglutaryl-[acp] methyl ester + NADPH + H+ <=> Glutaryl-[acp] methyl ester + NADP+ (R10118, EC 1.3.1.10). Catalysed by enoyl-[acyl-carrier protein] reductase I: NIES73_08750.
6. Glutaryl-[acp] methyl ester <=> 3-Ketopimeloyl-[acp] methyl ester. Glutaryl-[acp] methyl ester + Malonyl-[acyl-carrier protein] <=> 3-Ketopimeloyl-[acp] methyl ester + CO2 + Acyl-carrier protein (R10119, EC 2.3.1.179). Catalysed by 3-oxoacyl-[acyl-carrier-protein] synthase II: NIES73_08660, NIES73_38720.
7. 3-Ketopimeloyl-[acp] methyl ester <=> 3-Hydroxypimeloyl-[acp] methyl ester. 3-Ketopimeloyl-[acp] methyl ester + NADPH + H+ <=> 3-Hydroxypimeloyl-[acp] methyl ester + NADP+ (R10120, EC 1.1.1.100). Catalysed by 3-oxoacyl-[acyl-carrier protein] reductase: NIES73_14160, NIES73_36830.
8. 3-Hydroxypimeloyl-[acp] methyl ester <=> Enoylpimeloyl-[acp] methyl ester. 3-Hydroxypimeloyl-[acp] methyl ester <=> Enoylpimeloyl-[acp] methyl ester + H2O (R10121, EC 4.2.1.59). Catalysed by 3-hydroxyacyl-[acyl-carrier-protein] dehydratase: NIES73_30850.
9. Enoylpimeloyl-[acp] methyl ester <=> Pimeloyl-[acyl-carrier protein] methyl ester. Enoylpimeloyl-[acp] methyl ester + NADPH + H+ <=> Pimeloyl-[acyl-carrier protein] methyl ester + NADP+ (R10122, EC 1.3.1.10). Catalysed by enoyl-[acyl-carrier protein] reductase I: NIES73_08750.
10. Pimeloyl-[acyl-carrier protein] methyl ester <=> Pimeloyl-[acyl-carrier protein]. Reaction R09725.

De novo pyrimidine biosynthesis, glutamine (+ PRPP) => UMP (module M00051, partly present)
1. L-Glutamine <=> Carbamoyl phosphate. Reaction R00575 (NIES73_29820, NIES73_08280), as in step 2 of module M00978.
2. Carbamoyl phosphate <=> N-Carbamoyl-L-aspartate. Carbamoyl phosphate + L-Aspartate <=> Orthophosphate + N-Carbamoyl-L-aspartate (R01397, EC 2.1.3.2). Catalysed by aspartate carbamoyltransferase catalytic subunit: NIES73_28420.
3. N-Carbamoyl-L-aspartate <=> (S)-Dihydroorotate. (S)-Dihydroorotate + H2O <=> N-Carbamoyl-L-aspartate (R01993, EC 3.5.2.3). Catalysed by dihydroorotase: NIES73_16400, NIES73_40410.
4. (S)-Dihydroorotate <=> Orotate. (S)-Dihydroorotate + Fumarate <=> Orotate + Succinate (R01867, EC 1.3.98.1). Catalysed by dihydroorotate dehydrogenase (fumarate): NIES73_25500. Alternatively: (S)-Dihydroorotate + Quinone <=> Orotate + Hydroquinone (R01868, EC 1.3.5.2). Catalysed by dihydroorotate dehydrogenase: NIES73_44990.
5. Orotate + 5-Phospho-alpha-D-ribose 1-diphosphate <=> Orotidine 5'-phosphate. Orotidine 5'-phosphate + Diphosphate <=> Orotate + 5-Phospho-alpha-D-ribose 1-diphosphate (R01870, EC 2.4.2.10). Catalysed by orotate phosphoribosyltransferase: NIES73_23060; uridine monophosphate synthetase: NIES73_40210.
6. Orotidine 5'-phosphate <=> UMP. Orotidine 5'-phosphate <=> UMP + CO2 (R00965, EC 4.1.1.23). Catalysed by orotidine-5'-phosphate decarboxylase: NIES73_01240; uridine monophosphate synthetase: NIES73_40210.

Methionine biosynthesis, aspartate => homoserine => methionine (module M00017, partly present)
1. L-Aspartate <=> 4-Phospho-L-aspartate. Reaction R00480 (NIES73_37070), as in step 1 of module M00527.
2. 4-Phospho-L-aspartate <=> L-Aspartate 4-semialdehyde. Reaction R02291 (NIES73_28830), as in step 2 of module M00527.
3. L-Aspartate 4-semialdehyde <=> L-Homoserine. Reaction R01773 (NIES73_05590), as in step 3 of module M00018. Alternatively: Reaction R01775 (NIES73_05590), as in step 3 of module M00018.
4. L-Homoserine <=> O-Succinyl-L-homoserine. Succinyl-CoA + L-Homoserine <=> CoA + O-Succinyl-L-homoserine (R01777, EC 2.3.1.46). Catalysed by homoserine O-acetyltransferase/O-succinyltransferase: NIES73_48200.
5. O-Succinyl-L-homoserine <=> L-Cystathionine. Reaction R03260.
6. From the product of step 3: L-Homoserine <=> O-Phospho-L-homoserine. Reaction R01771 (NIES73_44630), as in step 4 of module M00018.
7. O-Phospho-L-homoserine <=> L-Cystathionine. Reaction R13363.
8. L-Cystathionine <=> L-Homocysteine. Reaction R01286.
9. L-Homocysteine <=> L-Methionine. 5-Methyltetrahydrofolate + L-Homocysteine <=> Tetrahydrofolate + L-Methionine (R00946, EC 2.1.1.13). Catalysed by 5-methyltetrahydrofolate--homocysteine methyltransferase: NIES73_09170.

Shikimate pathway, phosphoenolpyruvate + erythrose-4P => chorismate (module M00022, partly present)
1. Phosphoenolpyruvate + D-Erythrose 4-phosphate <=> 2-Dehydro-3-deoxy-D-arabino-heptonate 7-phosphate. Phosphoenolpyruvate + D-Erythrose 4-phosphate + H2O <=> 2-Dehydro-3-deoxy-D-arabino-heptonate 7-phosphate + Orthophosphate (R01826, EC 2.5.1.54). Catalysed by 3-deoxy-7-phosphoheptulonate synthase: NIES73_00570; 3-deoxy-7-phosphoheptulonate synthase: NIES73_45190.
2. 2-Dehydro-3-deoxy-D-arabino-heptonate 7-phosphate <=> 3-Dehydroquinate. 2-Dehydro-3-deoxy-D-arabino-heptonate 7-phosphate <=> 3-Dehydroquinate + Orthophosphate (R03083, EC 4.2.3.4). Catalysed by 3-dehydroquinate synthase: NIES73_39180.
3. 3-Dehydroquinate <=> 3-Dehydroshikimate. 3-Dehydroquinate <=> 3-Dehydroshikimate + H2O (R03084, EC 4.2.1.10). Catalysed by 3-dehydroquinate dehydratase II: NIES73_28970.
4. 3-Dehydroshikimate <=> Shikimate. Reaction R02413.
5. Shikimate <=> Shikimate 3-phosphate. ATP + Shikimate <=> ADP + Shikimate 3-phosphate (R02412, EC 2.7.1.71). Catalysed by shikimate kinase: NIES73_04750.
6. Shikimate 3-phosphate <=> 5-O-(1-Carboxyvinyl)-3-phosphoshikimate. Phosphoenolpyruvate + Shikimate 3-phosphate <=> Orthophosphate + 5-O-(1-Carboxyvinyl)-3-phosphoshikimate (R03460, EC 2.5.1.19). Catalysed by 3-phosphoshikimate 1-carboxyvinyltransferase: NIES73_37480.
7. 5-O-(1-Carboxyvinyl)-3-phosphoshikimate <=> Chorismate. 5-O-(1-Carboxyvinyl)-3-phosphoshikimate <=> Chorismate + Orthophosphate (R01714, EC 4.2.3.5). Catalysed by chorismate synthase: NIES73_24240.

Adenine ribonucleotide degradation, AMP => Urate (module M00958, partly present)
1. AMP <=> IMP. Reaction R00181.
2. IMP <=> Inosine. IMP + H2O <=> Inosine + Orthophosphate (R01126, EC 3.1.3.5). Catalysed by 5'/3'-nucleotidase: NIES73_26930, NIES73_44890.
3. From the substrate of step 1: AMP <=> Adenosine. AMP + H2O <=> Adenosine + Orthophosphate (R00183, EC 3.1.3.5). Catalysed by 5'/3'-nucleotidase: NIES73_26930, NIES73_44890.
4. Adenosine <=> Inosine. Adenosine + H2O <=> Inosine + Ammonia (R01560, EC 3.5.4.4). Catalysed by adenosine deaminase: NIES73_32480; purine-nucleoside/S-methyl-5'-thioadenosine phosphorylase / adenosine deaminase: NIES73_44260.
5. Inosine <=> Hypoxanthine. Inosine + Orthophosphate <=> Hypoxanthine + alpha-D-Ribose 1-phosphate (R01863, EC 2.4.2.1). Catalysed by purine-nucleoside/S-methyl-5'-thioadenosine phosphorylase / adenosine deaminase: NIES73_44260.
6. Hypoxanthine <=> Xanthine. Hypoxanthine + NAD+ + H2O <=> Xanthine + NADH + H+ (R01768, EC 1.17.1.4). Catalysed by xanthine dehydrogenase YagR molybdenum-binding subunit: NIES73_27610; xanthine dehydrogenase YagS FAD-binding subunit: NIES73_27620.
7. Xanthine <=> Urate. Xanthine + NAD+ + H2O <=> Urate + NADH + H+ (R02103, EC 1.17.1.4). Catalysed by xanthine dehydrogenase YagR molybdenum-binding subunit: NIES73_27610; xanthine dehydrogenase YagS FAD-binding subunit: NIES73_27620.

Thiamine biosynthesis, prokaryotes, AIR (+ DXP/tyrosine) => TMP/TPP (module M00127, partly present)
1. Sulfur-carrier protein <=> Adenylyl-[sulfur-carrier protein]. Reaction R07459.
2. Adenylyl-[sulfur-carrier protein] <=> Thiocarboxy-[sulfur-carrier protein]. Reaction R07461.
3. New starting compound: L-Tyrosine <=> Iminoglycine. Reaction R10246.
4. 1-Deoxy-D-xylulose 5-phosphate + Iminoglycine + Thiocarboxy-[sulfur-carrier protein] <=> 2-[(2R,5Z)-2-Carboxy-4-methylthiazol-5(2H)-ylidene]ethyl phosphate. 1-Deoxy-D-xylulose 5-phosphate + Iminoglycine + Thiocarboxy-[sulfur-carrier protein] <=> 2-[(2R,5Z)-2-Carboxy-4-methylthiazol-5(2H)-ylidene]ethyl phosphate + Sulfur-carrier protein + 2 H2O (R10247, EC 2.8.1.10). Catalysed by thiazole synthase: NIES73_02370.
5. 2-[(2R,5Z)-2-Carboxy-4-methylthiazol-5(2H)-ylidene]ethyl phosphate <=> 2-(2-Carboxy-4-methylthiazol-5-yl)ethyl phosphate. Reaction R09977.
6. New starting compound: Aminoimidazole ribotide <=> 4-Amino-2-methyl-5-(phosphooxymethyl)pyrimidine. Aminoimidazole ribotide + S-Adenosyl-L-methionine <=> 4-Amino-2-methyl-5-(phosphooxymethyl)pyrimidine + 5'-Deoxyadenosine + L-Methionine + Formate + CO (R03472, EC 4.1.99.17). Catalysed by phosphomethylpyrimidine synthase: thiC (NIES73_42080).
7. 4-Amino-2-methyl-5-(phosphooxymethyl)pyrimidine <=> 4-Amino-5-hydroxymethyl-2-methylpyrimidine diphosphate. ATP + 4-Amino-2-methyl-5-(phosphooxymethyl)pyrimidine <=> ADP + 4-Amino-5-hydroxymethyl-2-methylpyrimidine diphosphate (R04509, EC 2.7.4.7). Catalysed by hydroxymethylpyrimidine/phosphomethylpyrimidine kinase: NIES73_40590.
8. 4-Amino-5-hydroxymethyl-2-methylpyrimidine diphosphate + 2-(2-Carboxy-4-methylthiazol-5-yl)ethyl phosphate <=> Thiamin monophosphate. 4-Amino-5-hydroxymethyl-2-methylpyrimidine diphosphate + 2-(2-Carboxy-4-methylthiazol-5-yl)ethyl phosphate <=> Thiamin monophosphate + Diphosphate + CO2 (R10712, EC 2.5.1.3). Catalysed by thiamine-phosphate pyrophosphorylase: NIES73_34730.
9. Thiamin monophosphate <=> Thiamin diphosphate. ATP + Thiamin monophosphate <=> ADP + Thiamin diphosphate (R00617, EC 2.7.4.16). Catalysed by thiamine-monophosphate kinase: NIES73_23990.

Deoxyribonucleotide biosynthesis, ADP/GDP/CDP/UDP => dATP/dGTP/dCTP/dUTP (module M00053, partly present)
1. ADP <=> dADP. Reaction R02017.
2. dADP <=> dATP. ATP + dADP <=> ADP + dATP (R01137, EC 2.7.4.6). Catalysed by nucleoside-diphosphate kinase: NIES73_04890.
3. New starting compound: GDP <=> dGDP. Reaction R02019.
4. dGDP <=> dGTP. ATP + dGDP <=> ADP + dGTP (R01857, EC 2.7.4.6). Catalysed by nucleoside-diphosphate kinase: NIES73_04890.
5. New starting compound: CDP <=> dCDP. Reaction R02024.
6. dCDP <=> dCTP. ATP + dCDP <=> ADP + dCTP (R02326, EC 2.7.4.6). Catalysed by nucleoside-diphosphate kinase: NIES73_04890.
7. New starting compound: UDP <=> dUDP. Reaction R02018.
8. dUDP <=> dUTP. ATP + dUDP <=> ADP + dUTP (R02331, EC 2.7.4.6). Catalysed by nucleoside-diphosphate kinase: NIES73_04890.

Pantothenate biosynthesis, valine/L-aspartate => pantothenate (module M00119, partly present)
1. L-Valine <=> 3-Methyl-2-oxobutanoic acid. Reaction R01214.
2. 3-Methyl-2-oxobutanoic acid <=> 2-Dehydropantoate. 5,10-Methylenetetrahydrofolate + 3-Methyl-2-oxobutanoic acid + H2O <=> Tetrahydrofolate + 2-Dehydropantoate (R01226, EC 2.1.2.11). Catalysed by 3-methyl-2-oxobutanoate hydroxymethyltransferase: NIES73_27880.
3. 2-Dehydropantoate <=> (R)-Pantoate. (R)-Pantoate + NADP+ <=> 2-Dehydropantoate + NADPH + H+ (R02472, EC 1.1.1.169). Catalysed by 2-dehydropantoate 2-reductase: NIES73_21460.
4. New starting compound: L-Aspartate <=> beta-Alanine. L-Aspartate <=> beta-Alanine + CO2 (R00489, EC 4.1.1.11). Catalysed by aspartate 1-decarboxylase: NIES73_31270.
